A KEGG organism pathway
Organism: Campylobacter jejuni subsp. doylei 269.97 (Prokaryotes > Bacteria > Campylobacterota > Campylobacter)
Projected from a reference pathway through KEGG orthologs, so not all of it need apply to this organism.

[Reactions]
- 2-Hydroxymuconate <=> gamma-Oxalocrotonate (R03966, EC 5.3.2.6). Catalysed by 4-oxalocrotonate tautomerase: JJD26997_0469, JJD26997_1700.
- 4-Hydroxy-2-oxopentanoate => Pyruvate + Acetaldehyde. Acetaldehyde + Pyruvate <=> 4-Hydroxy-2-oxopentanoate (R00750, EC 4.1.3.39). Catalysed by 4-hydroxy 2-oxovalerate aldolase: JJD26997_0727.
- 2-Hydroxy-5-methyl-cis,cis-muconate <=> 2-Oxo-5-methyl-cis-muconate (R05389, EC 5.3.2.6). Catalysed by 4-oxalocrotonate tautomerase: JJD26997_0469, JJD26997_1700.
- Phenol => 4-Hydroxybenzoate. 4-Hydroxybenzoate <=> Phenol + CO2 (R01238, EC 4.1.1.61). Catalysed by flavin prenyltransferase: JJD26997_1244.

The pathway described above: Degradation of aromatic compounds - Campylobacter jejuni subsp. doylei 269.97
KEGG pathway cjd01220
Class: Pathway map
